Evidenced-Zma-Model_SEED_model (cropsinsilico/tissue-specific-FBA-models): Nicotinate and nicotinamide metabolism
Organism: Zea mays
19 reactions and 40 genes.
The model file names no subsystems; reactions are grouped by the subsystem or pathway that their identifiers have in BiGG, VMH, KEGG or MetaCyc, so a group may be only a fragment of its pathway.

- H2O + NAD => AMP + Nicotinamide ribonucleotide + 2 H+ in the cytosol_0. NAD+ phosphohydrolase (EC 3.6.1.9), encoded by GRMZM2G404897_T03.CDS or GRMZM2G404897_T01.CDS or GRMZM2G404897_T04.CDS or GRMZM2G404897_T02.CDS.
- ATP + Nicotinamide ribonucleotide => PPi + NAD in the cytosol_0. ATP:nicotinamide-nucleotide adenylyltransferase (EC 2.7.7.1), encoded by unknown gene.
- PPi + Nicotinamide ribonucleotide => Nicotinamide + PRPP in the cytosol_0. nicotinamide-D-ribonucleotide diphosphate phospho-alpha-D-ribosyltransferase (EC 2.4.2.12), encoded by unknown gene.
- Niacin + PRPP => PPi + Nicotinate ribonucleotide in the cytosol_0. Nicotinate D-ribonucleotide diphosphate phosphoribosyltransferase (EC 2.4.2.11), encoded by GRMZM5G862488_T02.CDS or GRMZM5G862488_T01.CDS or GRMZM2G391511_T01.CDS or GRMZM2G177561_T01.CDS or GRMZM2G046583_T01.CDS or GRMZM5G862488_T03.CDS or GRMZM5G862488_T04.CDS.
- ATP + Nicotinate ribonucleotide => PPi + Deamido-NAD in the cytosol_0. ATP:nicotinamide-nucleotide adenylyltransferase (EC 2.7.7.1), encoded by unknown gene.
- ATP + Deamido-NAD + NH3 => PPi + AMP + NAD + 2 H+ in the cytosol_0. deamido-NAD ammonia ligase AMP-forming (EC 6.3.5.1), encoded by GRMZM2G049588_T02.CDS or GRMZM2G049588_T01.CDS or GRMZM2G049588_T03.CDS.
- ATP + Deamido-NAD + L-Glutamine + H2O => PPi + AMP + NAD + L-Glutamate + 2 H+ in the cytosol_0. Deamido-NAD+:L-glutamine amido-ligase (AMP-forming) (EC 6.3.5.1), encoded by GRMZM2G049588_T02.CDS or GRMZM2G049588_T01.CDS or GRMZM2G049588_T03.CDS.
- Quinolinate + PRPP + H+ => PPi + Nicotinate ribonucleotide + CO2 in the cytosol_0. Nicotinate-nucleotide pyrophosphate phosphoribosyltransferase carboxylating (EC 2.4.2.19), encoded by GRMZM5G887647_T02.CDS or GRMZM5G887647_T04.CDS or GRMZM5G887647_T03.CDS or GRMZM5G887647_T01.CDS.
- Nicotinamide + H2O => Niacin + NH3 in the cytosol_0. Nicotinamide amidohydrolase (EC 3.5.1.19), encoded by GRMZM2G362413_T01.CDS or GRMZM2G049021_T03.CDS or GRMZM2G049021_T01.CDS or GRMZM2G169087_T01.CDS or GRMZM2G128880_T01.CDS or GRMZM2G049021_T02.CDS.
- N-Ribosylnicotinamide + H2O <=> Nicotinamide + beta-D-Ribofuranose + H+ in the cytosol_0. N-ribosylnicotinamide ribohydrolase (EC 3.2.2.-), encoded by GRMZM2G386229_T01.CDS or GRMZM2G386229_T02.CDS.
- H2O + NAD => AMP + Nicotinamide ribonucleotide + 2 H+ in the plastid_0. NAD diphosphatase (EC 3.6.1.22), encoded by GRMZM2G404897_T03.CDS or GRMZM2G404897_T01.CDS or GRMZM2G404897_T04.CDS or GRMZM2G404897_T02.CDS.
- ATP + Nicotinamide ribonucleotide => PPi + NAD in the plastid_0. Nicotinamide-nucleotide adenylyltransferase d0 (EC 2.7.7.1), encoded by unknown gene.
- ATP + NAD <=> ADP + NADP + H+ in the cytosol_0. ATP:NAD+ 2'-phosphotransferase (EC 2.7.1.23), encoded by GRMZM2G138342_T01.CDS or GRMZM2G046498_T01.CDS or GRMZM2G106119_T01.CDS or GRMZM2G071023_T01.CDS or GRMZM2G059073_T02.CDS or GRMZM2G106119_T02.CDS or GRMZM2G059073_T01.CDS or GRMZM2G046498_T02.CDS.
- ATP + NAD => ADP + NADP + H+ in the plastid_0. ATP:NAD+ 2'-phosphotransferase (EC 2.7.1.23), encoded by GRMZM2G071023_T01.CDS or GRMZM2G106119_T01.CDS or GRMZM2G046498_T01.CDS or GRMZM2G106119_T02.CDS or GRMZM2G046498_T02.CDS.
- L-Aspartate + O2 => H2O2 + Iminoaspartate + H+ in the cytosol_0. L-aspartate oxygen oxidoreductase (EC 1.4.3.16), encoded by GRMZM2G139689_T02.CDS or GRMZM2G139689_T01.CDS or GRMZM2G139689_T03.CDS or GRMZM2G139689_T04.CDS.
- Quinolinate + Phosphate + 2 H2O <=> Glycerone-phosphate + Iminoaspartate in the cytosol_0. glycerone phosphate iminosuccinate alkyltransferase cyclizing (EC 2.5.1.72), encoded by GRMZM2G142836_T01.CDS or GRMZM2G061732_T01.CDS.
- L-Aspartate + O2 <=> H2O2 + Iminoaspartate + H+ in the plastid_0. L-aspartate oxidase d0 (EC 1.4.3.16), encoded by GRMZM2G139689_T02.CDS or GRMZM2G139689_T01.CDS or GRMZM2G139689_T03.CDS or GRMZM2G139689_T04.CDS.
- Quinolinate + Phosphate + 2 H2O <=> Glycerone-phosphate + Iminoaspartate in the plastid_0. quinolinate synthase d0 (EC 2.5.1.72), encoded by GRMZM2G142836_T01.CDS or GRMZM2G061732_T01.CDS.
- Quinolinate + PRPP + H+ => PPi + Nicotinate ribonucleotide + CO2 in the plastid_0. nicotinate mononucleotide pyrophosphorylase carboxylating d0 (EC 2.4.2.19), encoded by GRMZM5G887647_T02.CDS or GRMZM5G887647_T04.CDS or GRMZM5G887647_T03.CDS or GRMZM5G887647_T01.CDS.